One subsystem of AGORA2 Helicobacter pylori N6, a genome-scale metabolic model of Helicobacter pylori N6, version 2.01: 3 reactions and 7 genes.
Reactions are grouped by the subsystem they have in other AGORA2 strains.

- 2 H+ + 2 superoxide => Hydrogen peroxide + O2 in the cytoplasm. Superoxide Dismutase (EC 1.15.1.1), encoded by HPN6_RS02795.
- Hydrogen peroxide + Reduced thioredoxin => 2 H2O + Oxidized thioredoxin in the cytoplasm. hydrogen peroxide reductase (thioredoxin) (EC 1.11.1.7), encoded by HPN6_RS01035 or HPN6_RS03540.
- 2 Hydrogen peroxide => 2 H2O + O2 in the cytoplasm. Hydrogen-Peroxide:Hydrogen-Peroxide Oxidoreductase Ec:1.11.1.6, encoded by HPN6_RS07705 or HPN6_RS03710 or WP_000247341.1 or WP_000719533.1 or WP_000719533.1 or WP_000247341.1 or HPN6_RS07705 or HPN6_RS03710.

Subsystem: ROS detoxification